One subsystem of Draft_meliloti_refined_model (diCenzo-GC/Tn-Core), a genome-scale metabolic model of an organism or community that the file does not name: 6 reactions and 11 genes.
The model file names no subsystems; reactions are grouped by the subsystem or pathway that their identifiers have in BiGG, VMH, KEGG or MetaCyc, so a group may be only a fragment of its pathway.

1. L-Dopachrome delta7-delta2-isomerase, EC 5.3.3.12
   L-Dopachrome <-> DHICA  (cytosol)
   Genes: smc00497
   Note: PROTEIN_ASSOCIATION:smc00497

2. rxn01203, EC 4.1.2.-
   2,4-Dihydroxyhept-2-enedioate -> Pyruvate + 4-Oxobutanoate  (cytosol)
   Genes: smc02778
   Note: PROTEIN_ASSOCIATION:smc02778

3. Homogentisate:oxygen 1,2-oxidoreductase (decyclizing), EC 1.13.11.5
   O2 + Homogentisate <-> H+ + 4-Maleylacetoacetate  (cytosol)
   Genes: smc03208
   Note: PROTEIN_ASSOCIATION:smc03208

4. L tyrosine carboxy lyase tyramine forming, EC 4.1.1.25, 4.1.1.28
   H+ + L-Tyrosine -> CO2 + Tyramine  (cytosol)
   Genes: smb21414
   Note: PROTEIN_ASSOCIATION:smb21414

5. S-Adenosyl-L-methionine:tyramine N-methyltransferase, EC 2.1.1.27
   S-Adenosyl-L-methionine + Tyramine <-> H+ + S-Adenosyl-homocysteine + N-Methyltyramine  (cytosol)
   Genes: smc03188
   Note: PROTEIN_ASSOCIATION:smc03188

6. 3,4-Dihydroxyphenylethyleneglycol:NAD+ oxidoreductase, EC 1.1.1.1
   NAD + 3,4-Dihydroxyphenylethyleneglycol <-> H+ + NADH + 3,4-Dihydroxymandelaldehyde  (cytosol)
   Genes: smb20388 or smc04270 or sma1296 or smc00680 or smc01582 or smc01816
   Note: PROTEIN_ASSOCIATION:(smb20388 or smc04270 or sma1296 or smc00680 or smc01582 or smc01816)

Subsystem: Tyrosine metabolism